One subsystem of Lactobacillus rhamnosus strain CLS17 (Tjmoutinho/Lactobacillus), a genome-scale metabolic model of Lacticaseibacillus rhamnosus: 8 reactions and 10 genes.
The model file names no subsystems; reactions are grouped by the subsystem or pathway that their identifiers have in BiGG, VMH, KEGG or MetaCyc, so a group may be only a fragment of its pathway.

1. (R)-Glycerate:NAD+ oxidoreductase, EC 1.1.1.60
   NAD + Glycerate <-> NADH + H+ + Tartronate semialdehyde  (cytosol)
   Genes: 47715__SBML_DOTYSBML_DOT__peg_._1228 or 47715__SBML_DOTYSBML_DOT__peg_._1228

2. (R)-Glycerate:NADP+ oxidoreductase, EC 1.1.1.60
   NADP + Glycerate <-> NADPH + H+ + Tartronate semialdehyde  (cytosol)
   Genes: 47715__SBML_DOTYSBML_DOT__peg_._1228 or 47715__SBML_DOTYSBML_DOT__peg_._1228

3. glycine synthase, EC 1.4.4.2, 1.8.1.4, 2.1.2.10
   NAD + Glycine + Tetrahydrofolate <-> NADH + CO2 + NH3 + 5-10-Methylenetetrahydrofolate  (cytosol)
   Genes: 47715__SBML_DOTYSBML_DOT__peg_._426

4. 4-hydroxy-2-oxoglutarate glyoxylate-lyase (pyruvate-forming), EC 4.1.3.16, 4.1.3.42
   4-Hydroxy-2-oxoglutarate <-> Pyruvate + Glyoxalate  (cytosol)
   Genes: ((47715__SBML_DOTYSBML_DOT__peg_._2195 or 47715__SBML_DOTYSBML_DOT__peg_._2196 or 47715__SBML_DOTYSBML_DOT__peg_._976 or 47715__SBML_DOTYSBML_DOT__peg_._984) and (47715__SBML_DOTYSBML_DOT__peg_._2196 or 47715__SBML_DOTYSBML_DOT__peg_._976)) or (47715__SBML_DOTYSBML_DOT__peg_._2196 or 47715__SBML_DOTYSBML_DOT__peg_._976)

5. Glycolate:NADP+ oxidoreductase, EC 1.1.1.26, 1.1.1.79
   NADP + Glycolate <-> NADPH + Glyoxalate + H+  (cytosol)
   Genes: 47715__SBML_DOTYSBML_DOT__peg_._1285 and 47715__SBML_DOTYSBML_DOT__peg_._1285

6. Glycolate:NAD+ oxidoreductase, EC 1.1.1.26, 1.1.1.29, 1.1.99.14
   NAD + Glycolate <-> NADH + Glyoxalate + H+  (cytosol)
   Genes: (47715__SBML_DOTYSBML_DOT__peg_._1285 and 47715__SBML_DOTYSBML_DOT__peg_._1285) or 47715__SBML_DOTYSBML_DOT__peg_._1285

7. 2-Phosphoglycolate phosphohydrolase, EC 3.1.3.18
   H2O + 2-Phosphoglycolate -> Phosphate + Glycolate  (cytosol)
   Genes: 47715__SBML_DOTYSBML_DOT__peg_._24

8. hydroxypyruvate carboxy-lyase (glycolaldehyde-forming), EC 4.1.1.40
   H+ + Hydroxypyruvate <-> CO2 + Glycolaldehyde  (cytosol)
   Genes: 47715__SBML_DOTYSBML_DOT__peg_._850 or 47715__SBML_DOTYSBML_DOT__peg_._851

Subsystem: Glyoxylate and dicarboxylate metabolism